One subsystem of Path2Models BMID000000141134, a genome-scale metabolic model of Clostridium cellulovorans (strain ATCC 35296 / DSM 3052 / OCM 3 / 743B): 11 reactions and 8 genes.
The model assigns no subsystems; reactions are grouped by the KEGG pathway of their KEGG reaction, so a group may be only a fragment of its pathway. Arrows are two-way because the pipeline did not curate directions.

- H(+) + Phylloquinone + S-adenosyl-L-homocysteine <-> S-adenosyl-L-methionine + demethylphylloquinone in the intracellular. R06859 (EC 2.1.1.163), encoded by Clocel_3401.
- H(+) + S-adenosyl-L-homocysteine + Menaquinone <-> S-adenosyl-L-methionine + 2-Demethylmenaquinone in the intracellular. S-adenosyl-L-methione:demethylmenaquinone methyltransferase (EC 2.1.1.163), encoded by Clocel_3401.
- S-adenosyl-L-homocysteine + 2-Polyprenyl-3-methyl-6-methoxy-1,4-benzoquinone <-> S-adenosyl-L-methionine + 2-Polyprenyl-6-methoxy-1,4-benzoquinone in the intracellular. R08774 (EC 2.1.1.201), encoded by Clocel_3401.
- H(+) + S-adenosyl-L-homocysteine + 2-Octaprenyl-3-methyl-6-methoxy-1,4-benzoquinone <-> S-adenosyl-L-methionine + 6-methoxy-2-octaprenyl-1,4-benzoquinone in the intracellular. methyltransferase (EC 2.1.1.163, 2.1.1.201), encoded by Clocel_3401.
- H(+) + 2-methoxy-6-(all-trans-octaprenyl)phenol + S-adenosyl-L-homocysteine <-> S-adenosyl-L-methionine + 3-(all-trans-octaprenyl)benzene-1,2-diol in the intracellular. S-adenosyl-L-methionine:3-(all-trans-octaprenyl)benzene-1,2-diol 2-O-methyltransferase (EC 2.1.1.222, 2.1.1.64), encoded by MetaCyc_GIXD_1098_MONOMER.
- 3-(all-trans-octaprenyl)benzene-1,2-diol + H2O + NADP(+) <-> H(+) + 2-octaprenylphenol + dioxygen + NADPH in the intracellular. R04987 (EC 1.14.13.-), no gene assigned.
- H(+) + 4-hydroxy-3-octaprenylbenzoate <-> CO(2) + 2-octaprenylphenol in the intracellular. 3-octaprenyl-4-hydroxybenzoate carboxy-lyase (EC 4.1.1.-), no gene assigned.
- H(+) + NADH(2-) + Menaquinone <-> NAD(+) + Menaquinol in the intracellular. NADH:menaquinone oxidoreductase (EC 1.6.5.2), encoded by Clocel_3353.
- H(+) + NADH(2-) + Phylloquinone <-> phyllohydroquinone + NAD(+) in the intracellular. NADH:phylloquinone oxidoreductase (EC 1.6.5.2), encoded by Clocel_3353.
- 2-oxoglutarate + L-tyrosine zwitterion <-> 3-(4-hydroxyphenyl)pyruvate + L-glutamate in the intracellular. L-tyrosine:2-oxoglutarate aminotransferase (EC 2.6.1.1, 2.6.1.5, 2.6.1.57, 2.6.1.9), encoded by Clocel_1948 or Clocel_2059 or Clocel_3812 or Clocel_3179 or MetaCyc_GIXD_4324_MONOMER.
- 4-hydroxybenzoate + all-trans-Octaprenyl diphosphate <-> diphosphate(3-) + 4-hydroxy-3-octaprenylbenzoate in the intracellular. all-trans-octaprenyl-diphosphate:4-hydroxybenzoate 3-octaprenyltransferase (EC 2.5.1.-, 2.5.1.39), no gene assigned.

Subsystem: Ubiquinone and other terpenoid-quinone biosynthesis